One subsystem of SRR9220659.asm1 (Gibbons-Lab/2021_microbiome_course_data), a genome-scale metabolic model of an organism or community that the file does not name: 3 reactions and 11 genes.
The model file names no subsystems; reactions are grouped by the subsystem or pathway that their identifiers have in BiGG, VMH, KEGG or MetaCyc, so a group may be only a fragment of its pathway.

- Hydrogen [extracellular space] + 2 H+ [cytosol] + Menaquinone 6 [cytosol] → 2 H+ [extracellular space] + Menaquinol 6 [cytosol]. HYDA1, encoded by k141_151_93 and k141_151_95 and k141_151_96.
- H+ + Menaquinone 6 + NADPH → Menaquinol 6 + NADP+ in the cytosol. NADPHQR, encoded by k141_111_21.
- 3 H+ [cytosol] + Menaquinone 6 [cytosol] + NADPH [cytosol] → 2 H+ [extracellular space] + Menaquinol 6 [cytosol] + NADP+ [cytosol]. NDH 1, encoded by k141_155_102 and k141_155_106 and k141_155_107 and k141_155_108 and k141_155_96 and k141_155_97 and k141_155_98.

Subsystem: Respiratory chain